One subsystem of KBase model GCF_001456215.1, a genome-scale metabolic model of Staphylococcus aureus: 5 reactions and 6 genes.
The model file names no subsystems; reactions are grouped by the subsystem or pathway that their identifiers have in BiGG, VMH, KEGG or MetaCyc, so a group may be only a fragment of its pathway.

- NAD + Xylitol <-> NADH + H+ + D-Lyxulose in the cytosol. Xylitol:NAD+ 2-oxidoreductase (D-xylulose-forming) (EC 1.1.1.9), encoded by NI36_RS01160 and NI36_RS01180. KEGG R01896.
- ATP + D-Ribulose <-> ADP + H+ + D-Ribulose5-phosphate in the cytosol. ATP:D-ribulose 5-phosphotransferase (EC 2.7.1.16, 2.7.1.47), encoded by NI36_RS02745. KEGG R01526.
- UTP + Glucose-1-phosphate <-> PPi + UDP-glucose in the cytosol. UTP:alpha-D-glucose-1-phosphate uridylyltransferase (EC 2.7.7.9), encoded by NI36_RS12390. KEGG R00289.
- ATP + L-Ribulose <-> ADP + H+ + L-ribulose-5-phosphate in the cytosol. ATP:L-ribulose 5-phosphotransferase (EC 2.7.1.16), encoded by NI36_RS02745. KEGG R02439.
- NADP + L-Lyxitol <-> NADPH + H+ + L-Arabinose in the cytosol. L-Arabitol:NADP+ 1-oxidoreductase (EC 1.1.1.21), encoded by NI36_RS03530 and NI36_RS09530. KEGG R01759.

Subsystem: Pentose and glucuronate interconversions